Path2Models BMID000000140239: Polyketide sugar unit biosynthesis
Organism: Pseudomonas fluorescens (strain Pf-5 / ATCC BAA-477)
4 reactions and 6 genes.
The model assigns no subsystems; reactions are grouped by the KEGG pathway of their KEGG reaction, so a group may be only a fragment of its pathway. Arrows are two-way because the pipeline did not curate directions.

1. dTDP-6-deoxy-L-talose:NADP+ 4-oxidoreductase (MNXR19172_i), EC 1.1.1.133, 1.1.1.134
   H(+) + dTDP-4-dehydro-6-deoxy-L-mannose(2-) + NADPH <=> NADP(+) + dTDP-6-deoxy-beta-L-mannose  (intracellular)
   Genes: PFL_0302 or PFL_5105 or PFL_5534
   KEGG R02776, R02777

2. dTDP-4-dehydro-6-deoxy-D-glucose 3,5-epimerase (MNXR20325_i), EC 5.1.3.13
   dTDP-4-dehydro-6-deoxy-L-mannose(2-) <=> dTDP-4-dehydro-6-deoxy-alpha-D-glucose  (intracellular)
   Genes: PFL_0303
   KEGG R06514

3. dTDPglucose 4,6-hydro-lyase (MNXR5009_i), EC 4.2.1.46
   H2O + dTDP-4-dehydro-6-deoxy-alpha-D-glucose <=> dTDP-alpha-D-glucose  (intracellular)
   Genes: PFL_0305
   KEGG R06513

4. dTTP:alpha-D-glucose-1-phosphate thymidylyltransferase (MNXR31449_i), EC 2.7.7.24, 2.7.7.33
   H(+) + diphosphate(3-) + dTDP-alpha-D-glucose <=> H(+) + dTTP(3-) + alpha-D-glucose 1-phosphate(2-)  (intracellular)
   Genes: PFL_0304
   KEGG R02328

Genes: PFL_0302, PFL_5105, PFL_5534, PFL_0303, PFL_0305, PFL_0304